Path2Models BMID000000140452: Phenylalanine, tyrosine and tryptophan biosynthesis
Organism: Salmonella agona (strain SL483)
34 reactions and 46 genes.
The model assigns no subsystems; reactions are grouped by the KEGG pathway of their KEGG reaction, so a group may be only a fragment of its pathway. Arrows are two-way because the pipeline did not curate directions.

reaction | equation | compartment | EC | gene rule | PMID
MNXR32524_i: L-tyrosine:2-oxoglutarate aminotransferase | 2-oxoglutarate + L-tyrosine zwitterion <=> 3-(4-hydroxyphenyl)pyruvate + L-glutamate | intracellular | 2.6.1.1, 2.6.1.5, 2.6.1.57, 2.6.1.9 | SeAg_B1004 or SeAg_B2198 or SeAg_B4505 | -
MNXR4402_i: Prephenate:NAD+ oxidoreductase(decarboxylating) | prephenate + NAD(+) <=> NADH(2-) + CO(2) + 3-(4-hydroxyphenyl)pyruvate | intracellular | 1.3.1.12, 1.3.1.43, 1.3.1.52 | SeAg_B2813 or MetaCyc_GH9O_3372_MONOMER | -
MNXR4403_i: Prephenate:NADP+ oxidoreductase(decarboxylating) | CO(2) + 3-(4-hydroxyphenyl)pyruvate + NADPH <=> NADP(+) + prephenate | intracellular | 1.3.1.13, 1.3.1.43 | SeAg_B2813 or MetaCyc_GH9O_3372_MONOMER | -
MNXR55917_i: Shikimate:NADP+ 3-oxidoreductase | H(+) + NADPH + 3-Dehydroshikimate <=> NADP(+) + shikimate | intracellular | 1.1.1.25, 1.1.1.282 | SeAg_B1813 or SeAg_B3597 or SeAg_B4084 or MetaCyc_GH9O_1971_MONOMER or MetaCyc_GH9O_4233_MONOMER or MetaCyc_GH9O_4790_MONOMER | -
MNXR8388_i: L-quinate:NADP+ 3-oxidoreductase | H(+) + (-)-3-dehydroquinate + NADPH <=> (-)-quinate + NADP(+) | intracellular | 1.1.1.282 | SeAg_B1813 or MetaCyc_GH9O_1971_MONOMER | -
MNXR5878_i: L-quinate:NAD+ 3-oxidoreductase | H(+) + NADH(2-) + (-)-3-dehydroquinate <=> (-)-quinate + NAD(+) | intracellular | 1.1.1.24, 1.1.1.282 | SeAg_B1813 | -
MNXR56274_i: shikimate:NAD+ 3-oxidoreductase | H(+) + NADH(2-) + 3-Dehydroshikimate <=> shikimate + NAD(+) | intracellular | 1.1.1.-, 1.1.1.25, 1.1.1.282 | SeAg_B1813 or SeAg_B3597 or SeAg_B4084 | -
MNXR7121_i: L-phenylalanine:NAD+ oxidoreductase (deaminating) | H2O + NAD(+) + L-phenylalanine <=> H(+) + NADH(2-) + NH4(+) + keto-phenylpyruvate | intracellular | 1.4.1.20, 1.4.1.9 | SeAg_B1004 or SeAg_B2198 or SeAg_B4505 | -
MNXR729_i: chorismate pyruvate-lyase (amino-accepting; anthranilate-forming) | H(+) + anthranilate + H2O + pyruvate <=> NH4(+) + chorismate(2-) | intracellular | 4.1.3.27 | SeAg_B1422 or SeAg_B1423 | -
MNXR1160_i: 5-O-(1-Carboxyvinyl)-3-phosphoshikimate phosphate-lyase (chorismate-forming) | chorismate(2-) + phosphate <=> 5-O-(1-carboxylatovinyl)-3-phosphonatoshikimate | intracellular | 4.2.3.5 | SeAg_B2524 or MetaCyc_GH9O_584_MONOMER | -
MNXR4464_i: Phosphoenolpyruvate:3-phosphoshikimate 5-O-(1-carboxyvinyl)-transferase | 3-phosphoshikimate + phosphoenolpyruvate <=> 5-O-(1-carboxylatovinyl)-3-phosphonatoshikimate + phosphate | intracellular | 2.5.1.19 | SeAg_B0983 or MetaCyc_GH9O_2535_MONOMER | -
MNXR32743_i: Chorismate pyruvate-lyase (amino-accepting) | H(+) + anthranilate + pyruvate + L-glutamate <=> chorismate(2-) + L-glutamine zwitterion | intracellular | 4.1.3.27 | SeAg_B1422 or SeAg_B1423 or MetaCyc_GH9O_1519_MONOMER or MetaCyc_GH9O_5205_MONOMER | -
MNXR1159_i: Chorismate pyruvatemutase | chorismate(2-) <=> prephenate | intracellular | 5.4.99.5 | SeAg_B1912 or SeAg_B2811 or SeAg_B2813 or MetaCyc_GH9O_2086_MONOMER or MetaCyc_GH9O_3370_MONOMER or MetaCyc_GH9O_3372_MONOMER | -
MNXR4404_i: prephenate hydro-lyase (decarboxylating; phenylpyruvate-forming) | H(+) + prephenate <=> CO(2) + H2O + keto-phenylpyruvate | intracellular | 1.3.1.12, 4.2.1.51, 4.2.1.91 | SeAg_B2811 or MetaCyc_GH9O_3370_MONOMER | -
MNXR3091_i: 1-(2-Carboxyphenylamino)-1-deoxy-D-ribulose-5-phosphate carboxy-lyase(cyclizing) | H(+) + 1-(2-carboxylatophenylamino)-1-deoxy-D-ribulose 5-phosphate(3-) <=> CO(2) + H2O + (1S,2R)-1-C-(indol-3-yl)glycerol 3-phosphate(2-) | intracellular | 4.1.1.48 | SeAg_B1421 or MetaCyc_GH9O_1517_MONOMER | -
MNXR5139_i: L-serine hydro-lyase [adding 1-C-(indol-3-yl)glycerol 3-phosphate; L-tryptophan and glyceraldehyde-3-phosphate-forming] | H2O + D-glyceraldehyde 3-phosphate + L-tryptophan zwitterion <=> L-serine + (1S,2R)-1-C-(indol-3-yl)glycerol 3-phosphate(2-) | intracellular | 4.2.1.20 | SeAg_B1419 or SeAg_B1420 or MetaCyc_GH9O_1516_MONOMER | -
MNXR5141_i: (1S,2R)-1-C-(indol-3-yl)glycerol 3-phosphate D-glyceraldehyde-3-phosphate-lyase | indole + D-glyceraldehyde 3-phosphate <=> (1S,2R)-1-C-(indol-3-yl)glycerol 3-phosphate(2-) | intracellular | 4.1.2.8, 4.2.1.20 | SeAg_B1419 or MetaCyc_GH9O_1515_MONOMER or MetaCyc_GH9O_1516_MONOMER | -
MNXR5140_i: L-serine hydro-lyase (adding indole; L-tryptophan-forming) | H2O + L-tryptophan zwitterion <=> indole + L-serine | intracellular | 4.2.1.122, 4.2.1.20 | SeAg_B1420 or SeAg_B1419 or MetaCyc_GH9O_1516_MONOMER | -
MNXR8552_i: L-arogenate hydro-lyase (decarboxylating; L-phenylalanine-forming) | H(+) + L-arogenate(1-) <=> CO(2) + H2O + L-phenylalanine | intracellular | 4.2.1.51, 4.2.1.91 | SeAg_B2811 | -
MNXR32168_i: L-Phenylalanine:2-oxoglutarate aminotransferase | 2-oxoglutarate + L-phenylalanine <=> keto-phenylpyruvate + L-glutamate | intracellular | 2.6.1.1, 2.6.1.24, 2.6.1.42, 2.6.1.5, 2.6.1.57, 2.6.1.58, 2.6.1.60, 2.6.1.7, 2.6.1.9 | SeAg_B4505 or SeAg_B2198 or SeAg_B1004 or MetaCyc_GH9O_2512_MONOMER or MetaCyc_GH9O_5222_MONOMER | -
MNXR10200_i: L-Phenylalanine:oxygen oxidoreductase (deaminating) | H2O + dioxygen + L-phenylalanine <=> NH4(+) + keto-phenylpyruvate + hydrogen peroxide | intracellular | 1.4.3.2 | SeAg_B1004 or SeAg_B2198 or SeAg_B4505 | -
MNXR14134_i: L-Tyrosine:oxygen oxidoreductase (deaminating) | H(+) + H2O + dioxygen + L-tyrosine zwitterion <=> H(+) + NH4(+) + 3-(4-hydroxyphenyl)pyruvate + hydrogen peroxide | intracellular | 1.4.3.2 | SeAg_B1004 or SeAg_B2198 or SeAg_B4505 | -
MNXR18726_i: L-tyrosine:pyruvate aminotransferase | pyruvate + L-tyrosine zwitterion <=> 3-(4-hydroxyphenyl)pyruvate + L-alanine zwitterion | intracellular | 2.6.1.58 | SeAg_B1004 or SeAg_B2198 or SeAg_B4505 | -
MNXR8072_i: L-phenylalanine:pyruvate aminotransferase | pyruvate + L-phenylalanine <=> keto-phenylpyruvate + L-alanine zwitterion | intracellular | 2.6.1.58 | SeAg_B1004 or SeAg_B2198 or SeAg_B4505 | -
MNXR8691_i: L-arogenate:2-oxoglutarate aminotransferase | oxaloacetate + L-arogenate(1-) <=> L-aspartate(1-) + prephenate | intracellular | 2.6.1.57, 2.6.1.78 | SeAg_B4505 | -
MNXR4842_i: ATP:shikimate 3-phosphotransferase | H(+) + 3-phosphoshikimate + ADP <=> ATP + shikimate | intracellular | 2.7.1.71 | SeAg_B0425 or SeAg_B3686 or MetaCyc_GH9O_3195_MONOMER | -
MNXR59365_i: Shikimate:pyrroloquinoline-quinone 3-oxidoreductase | 3-Dehydroshikimate + pyrroloquinoline quinol(3-) <=> pyrroloquinoline quinone + shikimate | intracellular | 1.1.5.8, 1.1.99.25 | SeAg_B1813 or SeAg_B3597 or SeAg_B4084 | -
MNXR1486_i: Phosphoenolpyruvate:D-erythrose-4-phosphate C-(1-carboxyvinyl)transferase (phosphate hydrolysing, 2-carboxy-2-oxoethyl-forming) | H2O + D-erythrose 4-phosphate(2-) + phosphoenolpyruvate <=> 7-phospho-2-dehydro-3-deoxy-D-arabino-heptonate + phosphate | intracellular | 2.5.1.54, 4.1.2.15 | SeAg_B0796 or SeAg_B1826 or SeAg_B2814 or MetaCyc_GH9O_1986_MONOMER or MetaCyc_GH9O_2760_MONOMER or MetaCyc_GH9O_3373_MONOMER | -
MNXR1594_i: 2-Dehydro-3-deoxy-D-arabino-heptonate 7-phosphate phosphate-lyase (cyclyzing) | (-)-3-dehydroquinate + phosphate <=> 7-phospho-2-dehydro-3-deoxy-D-arabino-heptonate | intracellular | 4.2.3.4, 4.6.1.3 | SeAg_B3685 or MetaCyc_GH9O_4327_MONOMER | -
MNXR55047_i: N-(5-Phospho-D-ribosyl)anthranilate:pyrophosphate phosphoribosyl-transferase | anthranilate + 5-phosphoribosyl diphosphate <=> diphosphate(3-) + N-(5-phosphonato-beta-D-ribosyl)anthranilate | intracellular | 2.4.2.18 | SeAg_B1422 or MetaCyc_GH9O_1518_MONOMER | -
MNXR4422_i: N-(5-Phospho-beta-D-ribosyl)anthranilate ketol-isomerase | N-(5-phosphonato-beta-D-ribosyl)anthranilate <=> 1-(2-carboxylatophenylamino)-1-deoxy-D-ribulose 5-phosphate(3-) | intracellular | 5.3.1.24 | SeAg_B1421 or MetaCyc_GH9O_1517_MONOMER | -
MNXR55233_i: 3-Dehydroquinate hydro-lyase | H2O + 3-Dehydroshikimate <=> (-)-3-dehydroquinate | intracellular | 4.2.1.10 | SeAg_B1814 or MetaCyc_GH9O_1972_MONOMER | -
MNXR55234_i: 3-dehydroshikimate hydro-lyase | 3-Dehydroshikimate <=> H2O + 3,4-dihydroxybenzoate | intracellular | 4.2.1.118 | - | -
MNXR20817_i: 2-oxopropanal:D-fructose 1,6-bisphosphate glycerone-phosphotransferase | methylglyoxal + D-fructofuranose 1,6-bisphosphate(4-) <=> 1-deoxy-D-threo-hexo-2,5-diulose 6-phosphate + D-glyceraldehyde 3-phosphate | intracellular | 2.2.1.11 | MetaCyc_GH9O_4688_MONOMER | -